Streptomycin biosynthesis in Oscillibacter sp. CAG:241_62_21
Subsystem of 1897012.0 (lanl/friendlyNets), a genome-scale metabolic model of Oscillibacter sp. CAG:241_62_21. It holds 6 reactions and 6 genes.
The model file names no subsystems; reactions are grouped by the subsystem or pathway that their identifiers have in BiGG, VMH, KEGG or MetaCyc, so a group may be only a fragment of its pathway.

reaction | equation | compartment | EC | gene rule | PMID
myo-Inositol:NAD+ 2-oxidoreductase | L-Inositol + NAD <-> 2-Inosose + NADH + H+ | cytosol | 1.1.1.18 | OLA49707.1 | -
dTTP:alpha-D-glucose-1-phosphate thymidylyltransferase | Glucose-1-phosphate + TTP -> PPi + dTDPglucose | cytosol | 2.7.7.24 | OLA49217.1 | -
dTDPglucose 4,6-hydro-lyase | dTDPglucose -> H2O + dTDP-4-oxo-6-deoxy-D-glucose | cytosol | 4.2.1.46 | OLA49215.1 | -
dTDP-4-dehydro-6-deoxy-D-glucose 3,5-epimerase | dTDP-4-oxo-6-deoxy-D-glucose <-> dTDP-4-oxo-L-rhamnose | cytosol | 5.1.3.13 | OLA49216.1 | -
dTDP-6-deoxy-L-mannose:NADP+ 4-oxidoreductase | dTDP-rhamnose + NADP <-> NADPH + H+ + dTDP-4-oxo-L-rhamnose | cytosol | 1.1.1.133 | OLA49213.1 | -
ATP:D-glucose 6-phosphotransferase | ATP + D-Glucose -> ADP + H+ + D-glucose-6-phosphate | cytosol | 2.7.1.1, 2.7.1.2 | OLA52102.1 | -

Genes: OLA49216.1, OLA49215.1, OLA49707.1, OLA49217.1, OLA52102.1, OLA49213.1